A KEGG organism pathway
Organism: Bacillus sp. X1(2014) (Prokaryotes > Bacteria > Bacilli > Bacillus)
The steps and any description are KEGG's general ones. This genome's genes are matched to them by orthology.

Reactions
di-trans,poly-cis-Undecaprenyl diphosphate => di-trans,poly-cis-Undecaprenyl phosphate. di-trans,poly-cis-Undecaprenyl diphosphate + H2O <=> di-trans,poly-cis-Undecaprenyl phosphate + Orthophosphate (R05627, EC 3.6.1.27). Catalysed by undecaprenyl-diphosphatase: HW35_15595, HW35_07210; undecaprenyl-diphosphatase: HW35_01910, HW35_13845.
UDP-N-acetyl-D-glucosamine + di-trans,poly-cis-Undecaprenyl phosphate => N-Acetyl-alpha-D-glucosaminyl-diphospho-ditrans,octacis-undecaprenol. UDP-N-acetyl-D-glucosamine + di-trans,poly-cis-Undecaprenyl phosphate <=> N-Acetyl-alpha-D-glucosaminyl-diphospho-ditrans,octacis-undecaprenol + UMP (R12859, EC 2.7.8.33). Catalysed by UDP-GlcNAc:undecaprenyl-phosphate/decaprenyl-phosphate GlcNAc-1-phosphate transferase: HW35_07915, HW35_07960.
N-Acetyl-alpha-D-glucosaminyl-diphospho-ditrans,octacis-undecaprenol + UDP-N-acetyl-D-mannosamine => N-Acetyl-beta-D-mannosaminyl-(1->4)-N-acetyl-alpha-D-glucosaminyl-diphospho-ditrans,octacis-undecaprenol. UDP-N-acetyl-D-mannosamine + N-Acetyl-alpha-D-glucosaminyl-diphospho-ditrans,octacis-undecaprenol <=> N-Acetyl-beta-D-mannosaminyl-(1->4)-N-acetyl-alpha-D-glucosaminyl-diphospho-ditrans,octacis-undecaprenol + UDP (R06129, EC 2.4.1.187). Catalysed by N-acetylglucosaminyldiphosphoundecaprenol N-acetyl-beta-D-mannosaminyltransferase: HW35_08005.
Phosphatidylglycerol + Glc2-DAG => GroP-Glc2DAG. Phosphatidylglycerol + Glc2-DAG <=> 1,2-Diacyl-sn-glycerol + GroP-Glc2DAG (R12900, EC 2.7.8.20). Catalysed by lipoteichoic acid synthase: HW35_01080, HW35_02390.
Phosphatidylglycerol + GroP-Glc2DAG => Polyglycerolphosphate lipoteichoic acid. n Phosphatidylglycerol + GroP-Glc2DAG <=> n 1,2-Diacyl-sn-glycerol + Polyglycerolphosphate lipoteichoic acid (R12901). Catalysed by lipoteichoic acid synthase: HW35_01080, HW35_02390.
Phosphatidylglycerol + GroP-Gal-Glc-DAG => Polyglycerolphosphate lipoteichoic acid. n Phosphatidylglycerol + GroP-Gal-Glc-DAG <=> n 1,2-Diacyl-sn-glycerol + Polyglycerolphosphate lipoteichoic acid (R12813). Catalysed by lipoteichoic acid synthase: HW35_01080, HW35_02390.

Other genes on the map
HW35_01660: transcriptional regulator [K01005; EC 2.7.8.-]
HW35_08865: trascriptional regulator [K01005; EC 2.7.8.-]
HW35_15050: transcriptional regulator [K01005; EC 2.7.8.-]

Name of this pathway: Teichoic acid biosynthesis - Bacillus sp. X1(2014)
KEGG pathway gst00552
Class: Metabolism > Glycan biosynthesis and metabolism
